L-cysteine biosynthesis I in an organism or community that the file does not name
Subsystem of GCF_000154205.1_ASM15420v1_genomic (zimmmermann-kogadeeva-group/GEMsembler), a genome-scale metabolic model of an organism or community that the file does not name. It holds 6 reactions and 5 genes.

1. acetyl-CoA:L-serine O-acetyltransferase, EC 2.3.1.30
   Acetyl-CoA + L-Serine => CoA + O-Acetyl-L-serine  (cytosol)
   Genes: NZ_DS362248.1_426456_427250

2. O3-acetyl-L-serine:hydrogen-sulfide 2-amino-2-carboxyethyltransferase, EC 2.5.1.47
   O-Acetyl-L-serine + H2S => Acetate + L-Cysteine  (cytosol)
   Genes: NZ_DS362240.1_8458_9375 or NZ_DS362248.1_426125_425208

3. O3-Acetyl-L-serine acetate-lyase (adding hydrogen sulfide), EC 2.5.1.47
   O-Acetyl-L-serine + H2S2O3 <=> H+ + Acetate + S-sulfocysteine  (cytosol)
   Genes: NZ_DS362240.1_8458_9375 or NZ_DS362248.1_426125_425208

4. cysteine synthase (Selenide), EC 2.5.1.47
   O-Acetyl-L-serine + Selenide <=> H+ + Acetate + L-Selenocysteine  (cytosol)
   Genes: NZ_DS362240.1_8458_9375 or NZ_DS362248.1_426125_425208

5. O3-Acetyl-L-serine acetate-lyase (adding hydrogen sulfide), EC 2.5.1.47
   O-Acetyl-L-serine + Selenide => H+ + Acetate + Selenocysteine  (cytosol)
   Genes: NZ_DS362240.1_8458_9375 or NZ_DS362248.1_426125_425208

6. O3-acetyl-L-serine:thiosulfate 2-amino-2-carboxyethyltransferase (reducing, L-cysteine-forming), EC 2.5.1.49
   O-Acetyl-L-serine + H2S2O3 + trdrd => H+ + Acetate + L-Cysteine + Sulfite + trdox  (cytosol)
   Genes: NZ_DS362240.1_216268_217530 or NZ_DS362240.1_8458_9375 or NZ_DS362242.1_22140_23432 or NZ_DS362248.1_426125_425208

Genes: NZ_DS362248.1_426456_427250, NZ_DS362240.1_8458_9375, NZ_DS362248.1_426125_425208, NZ_DS362240.1_216268_217530, NZ_DS362242.1_22140_23432